One subsystem of 17485 (SBRG/Pseudomonas_putida_GEMs), a genome-scale metabolic model of an organism or community that the file does not name: 6 reactions and 7 genes.
The model file names no subsystems; reactions are grouped by the subsystem or pathway that their identifiers have in BiGG, VMH, KEGG or MetaCyc, so a group may be only a fragment of its pathway.

1. Maltodextrin glucosidase  dextrin
   Dextrin + 2 H2O → 2 D-Glucose  (cytosol)
   Genes: mdxL [BSU34560]
   MetaNetX MNXR101624

2. D sorbitol dehydrogenase, EC 1.1.99.21
   FAD + D-Sorbitol ⇌ FADH2 + L Sorbose  (cytosol)
   KEGG R02925; MetaNetX MNXR104476

3. Tartrate decarboxylase, EC 4.1.1.73
   H+ + L-tartrate → CO2 + (R)-Glycerate  (cytosol)
   Genes: ycsA [BSU04000]
   Rhea 13320, 13318; KEGG R01751; MetaNetX MNXR104719

4. 2 hydroxy 3 oxopropionate reductase  NAD, EC 1.1.1, 1.1.1.60
   (R)-Glycerate + NAD+ → 2 Hydroxy 3 oxopropanoate + H+ + NADH  (cytosol)
   Genes: 12633_04287 or 12633_03889
   Rhea http://identifiers.org/rhea/18845, http://identifiers.org/rhea/18846

5. Quercetin 2 3 dioxygenase, EC 1.13.11.24
   O2 + Quercetin → 2 Protocatechoylphloroglucinolcarboxylate + Carbon monoxide  (cytosol)
   Genes: 12633_02061 or 12633_02565
   Rhea http://identifiers.org/rhea/15381, http://identifiers.org/rhea/15382

6. 2 dehydro 3 deoxy D gluconate 5 dehydrogenase
   4S 4 6 Dihydroxy 2 5 dioxohexanoate + H+ + NADH → 2-Dehydro-3-deoxy-D-gluconate + NAD+  (cytosol)
   Genes: 31800_02120

Subsystem: Carbohydrates and related molecules